One carbon pool by folate in Synechococcus sp. WH 7803
Subsystem of KBase model GCF_000063505.1, a genome-scale metabolic model of Synechococcus sp. WH 7803. It holds 6 reactions and 3 genes.
The model file names no subsystems; reactions are grouped by the subsystem or pathway that their identifiers have in BiGG, VMH, KEGG or MetaCyc, so a group may be only a fragment of its pathway.

- NADP + 5-Methyltetrahydrofolate <=> NADPH + H+ + 5-10-Methylenetetrahydrofolate in the cytosol. 5-methyltetrahydrofolate:NADP+ oxidoreductase (EC 1.5.1.20), encoded by SYNWH7803_RS11295.
- NADP + 5-10-Methylenetetrahydrofolate <=> NADPH + 5-10-Methenyltetrahydrofolate in the cytosol. 5,10-methylenetetrahydrofolate:NADP+ oxidoreductase (EC 1.5.1.5), encoded by SYNWH7803_RS07740.
- H2O + 5-10-Methenyltetrahydrofolate <=> H+ + 10-Formyltetrahydrofolate in the cytosol. 5,10-Methenyltetrahydrofolate 5-hydrolase(decyclizing) (EC 3.5.4.9), encoded by SYNWH7803_RS07740.
- NAD + 5-Methyltetrahydrofolate <=> NADH + H+ + 5-10-Methylenetetrahydrofolate in the cytosol. 5-methyltetrahydrofolate:NAD+ oxidoreductase (EC 1.5.1.20), encoded by SYNWH7803_RS11295.
- ATP + 5-Formyltetrahydrofolate => ADP + Phosphate + 5-10-Methenyltetrahydrofolate in the cytosol. 5-Formyltetrahydrofolate cyclo-ligase (ADP-forming) (EC 6.3.3.2), encoded by SYNWH7803_RS07895.
- NADPH + H+ + Dihydrofolate => NADP + Tetrahydrofolate in the cytosol. 5,6,7,8-Tetrahydrofolate:NADP+ oxidoreductase (EC 1.5.1.3), no gene assigned.

Genes: SYNWH7803_RS11295, SYNWH7803_RS07740, SYNWH7803_RS07895